One subsystem of 895 (emmaatlls/git_repository_emma), a genome-scale metabolic model of an organism or community that the file does not name: 5 reactions and 9 genes.
The model file names no subsystems; reactions are grouped by the subsystem or pathway that their identifiers have in BiGG, VMH, KEGG or MetaCyc, so a group may be only a fragment of its pathway.

1. Nucleotide phosphatase
   Nicotinate D-ribonucleoside + Phosphate ⇌ Nicotinate + Alpha-D-Ribose 1-phosphate + H+  (cytosol)

2. Staphyloferrin A Mediated Iron Acquisition
   Fe2+ + Staphyloferrin A ⇌ Iron bound extracellular staphyloferrin A  (extracellular space)
   Genes: OKGECE_00779

3. Staphyloferrin B Mediated Iron Acquisition
   Fe2+ + Staphyloferrin B ⇌ Iron bound extracellular staphyloferrin B  (extracellular space)
   Genes: OKGECE_00779

4. Superoxide dismutase
   2 Superoxide anion + 2 H+ → Hydrogen peroxide + O2  (cytosol)
   Genes: OKGECE_01537

5. Hydrogen peroxide reductase (thioredoxin), EC 1.11.1.15, 1.11.1.16
   Hydrogen peroxide + Reduced thioredoxin → 2 H2O + Oxidized thioredoxin  (cytosol)
   Genes: OKGECE_01247 or OKGECE_01496 or OKGECE_02014 or OKGECE_02366 or OKGECE_03413 or (OKGECE_00384 and OKGECE_01247) or (OKGECE_00384 and OKGECE_01496) or (OKGECE_01247 and OKGECE_02014) or (OKGECE_01247 and OKGECE_02366) or (OKGECE_01496 and OKGECE_02366) or (OKGECE_02014 and OKGECE_03671)

Genes: OKGECE_00779, OKGECE_01537, OKGECE_01247, OKGECE_01496, OKGECE_02014, OKGECE_02366, OKGECE_03413, OKGECE_00384, OKGECE_03671

Subsystem: Cofactor and Prosthetic Group Metabolism